Reactions with no subsystem in Escherichia coli str. K-12 substr. MG1655
Subsystem of MODELID_3307911_with_groups (cnapy-org/metabolic-pathway-maps), a genome-scale metabolic model of Escherichia coli str. K-12 substr. MG1655. It holds 19 reactions and 19 genes.

1. superoxide dismutase, EC 1.15.1.1
   2 H+ + 2 Superoxide anion => Hydrogen peroxide + O2  (periplasm)
   Genes: sodC Closed in the default model.

2. Octadecenoyl-coa cis-trans isomerization
   Octadecenoyl-CoA (n-C18:1CoA) => trans-Octadec-2-enoyl-CoA  (cytosol)
   Genes: fadB

3. Valine-pyruvate aminotransferase
   3-Methyl-2-oxobutanoate + L-Alanine => Pyruvate + L-Valine  (cytosol)
   Genes: avtA

4. E. coli biomass objective function (iAF1260) - core - with 59.81 GAM estimate
   0.000223 2-Octaprenyl-6-hydroxyphenol [cytosol] + 0.000223 5,10-Methylenetetrahydrofolate [cytosol] + 0.02632 phosphatidylethanolamine (dihexadec-9enoyl, n-C16:1) [cytosol] + 0.1759 L-Phenylalanine [cytosol] + 0.09474 L-Histidine [cytosol] + 0.04148 phosphatidylethanolamine (dihexadecanoyl, n-C16:0) [periplasm] + 0.09158 L-Cysteine [cytosol] + 0.04889 phosphatidylethanolamine (dihexadec-9enoyl, n-C16:1) [periplasm] + 0.4232 L-Valine [cytosol] + 0.000223 FAD [cytosol] + 0.1441 UTP [cytosol] + 0.02702 dCTP [cytosol] + 0.01389 two disacharide linked murein units, pentapeptide crosslinked tetrapeptide (A2pm->D-ala) (middle of chain) [periplasm] + 59.984 ATP [cytosol] + 0.000576 CoA [cytosol] + 0.2632 L-Glutamate [cytosol] + 0.007106 Fe2+ [cytosol] + 0.02233 phosphatidylethanolamine (dihexadecanoyl, n-C16:0) [cytosol] + 0.1776 potassium [cytosol] + 0.007895 magnesium [cytosol] + 0.000223 Protoheme [cytosol] + 0.5137 L-Alanine [cytosol] + 0.007106 Fe3+ [cytosol] + 0.3432 L-Lysine [cytosol] + 0.2151 GTP [cytosol] + 0.2211 L-Proline [cytosol] + 0.2537 L-Threonine [cytosol] + 0.02702 dGTP [cytosol] + 0.2905 L-Isoleucine [cytosol] + 54.462 H2O [cytosol] + 0.003948 Sulfate [cytosol] + 0.1537 L-Methionine [cytosol] + 0.000223 Thiamine diphosphate [cytosol] + 0.000447 NADP+ [cytosol] + 0.2411 L-Asparagine [cytosol] + 0.000223 Siroheme [cytosol] + 0.003158 Zinc [cytosol] + 0.004737 Chloride [cytosol] + 5.5e-05 Undecaprenyl diphosphate [cytosol] + 0.2158 L-Serine [cytosol] + 0.2632 L-Glutamine [cytosol] + 0.2411 L-Aspartate [cytosol] + 0.011843 Ammonium [cytosol] + 0.4505 L-Leucine [cytosol] + 0.01945 KDO(2)-lipid IV(A) [extraorganism] + 0.004737 Calcium [cytosol] + 0.001831 NAD+ [cytosol] + 0.000223 Riboflavin [cytosol] + 0.000223 S-Adenosyl-L-methionine [cytosol] + 0.003158 Mn2+ [cytosol] + 0.2958 L-Arginine [cytosol] + 0.000223 5,6,7,8-Tetrahydrofolate [cytosol] + 0.000223 10-Formyltetrahydrofolate [cytosol] + 0.1379 L-Tyrosine [cytosol] + 0.003158 Co2+ [cytosol] + 0.1335 CTP [cytosol] + 0.05684 L-Tryptophan [cytosol] + 0.000223 Pyridoxal 5'-phosphate [cytosol] + 0.6126 Glycine [cytosol] + 0.003158 Cu2+ [cytosol] + 0.02617 dTTP [cytosol] + 0.003158 Molybdate [cytosol] + 0.02617 dATP [cytosol] => 59.806 Phosphate [cytosol] + 59.81 ADP [cytosol] + 59.81 H+ [cytosol] + 0.7739 Diphosphate [cytosol]

5. glutaredoxin reductase, EC 1.8.4.2
   2 Reduced glutathione + glutaredoxin (oxidized) => glutaredoxin (reduced) + Oxidized glutathione  (cytosol)
   Genes: grxB or grxC or grxA or grxD

6. Phosphonate hydrogenase (periplasm)
   H2O + Phosphonate => Phosphate + H2  (periplasm)
   Genes: phoA

7. flavodoxin reductase (NADPH), EC 1.19.1.1, 1.19.1.
   NADPH + H+ + flavodoxin (oxidized) => flavodoxin (reduced) + NADP+  (cytosol)
   Genes: (fpr and fldA) or (fpr and fldB)

8. aldehyde dehydrogenase (phenylacetaldehyde, NAD)
   H2O + NAD+ + Phenylacetaldehyde => Phenylacetic acid + NADH + 2 H+  (cytosol)
   Genes: feaB

9. DsbC:glutathione thiotransferase
   2 Reduced glutathione + protein disulfide isomerase II (oxidized) => Oxidized glutathione + protein disulfide isomerase II (reduced)  (periplasm)
   Genes: dsbC

10. DsbD reductase
   fused thiol:disulfide interchange protein (oxidized) + Reduced thioredoxin => Oxidized thioredoxin + fused thiol:disulfide interchange protein (reduced)  (cytosol)
   Genes: (trxA and dsbD) or (dsbD and trxC)

11. _3-ketoacyl-CoA thiolase
   3-Oxooctanoyl-CoA + CoA => Acetyl-CoA + Hexanoyl-CoA (n-C6:0CoA)  (cytosol)
   Genes: fadI or fadA

12. _3-ketoacyl-CoA thiolase
   3-Oxohexanoyl-CoA + CoA => Acetyl-CoA + Butanoyl-CoA  (cytosol)
   Genes: fadA or fadI

13. _3-ketoacyl-CoA thiolase
   3-Oxohexadecanoyl-CoA + CoA => Acetyl-CoA + Tetradecanoyl-CoA (n-C14:0CoA)  (cytosol)
   Genes: fadA or fadI

14. _3-ketoacyl-CoA thiolase
   3-Oxotetradecanoyl-CoA + CoA => Acetyl-CoA + Dodecanoyl-CoA (n-C12:0CoA)  (cytosol)
   Genes: fadA or fadI

15. _3-ketoacyl-CoA thiolase
   3-Oxododecanoyl-CoA + CoA => Acetyl-CoA + Decanoyl-CoA (n-C10:0CoA)  (cytosol)
   Genes: fadI or fadA

16. _3-ketoacyl-CoA thiolase
   3-Oxooctadecanoyl-CoA + CoA => Acetyl-CoA + Palmitoyl-CoA (n-C16:0CoA)  (cytosol)
   Genes: fadA or fadI

17. DsbG:glutathione thiotransferase
   periplasmic disulfide isomerase/thiol-disulphide oxidase (oxidized) + 2 Reduced glutathione => Oxidized glutathione + periplasmic disulfide isomerase/thiol-disulphide oxidase (reduced)  (periplasm)
   Genes: dsbG

18. tetradecenoyl-coa cis-trans isomerization
   Tetradecenoyl-CoA (n-C14:1CoA) => trans-Tetradec-2-enoyl-CoA  (cytosol)
   Genes: fadB

19. _3-ketoacyl-CoA thiolase
   3-Oxodecanoyl-CoA + CoA => Acetyl-CoA + Octanoyl-CoA (n-C8:0CoA)  (cytosol)
   Genes: fadI or fadA

Genes: sodC, fadB, avtA, grxB, grxC, grxA, grxD, phoA, fpr, fldA, fldB, feaB, dsbC, trxA, dsbD, trxC, fadI, fadA, dsbG